KBase model GCF_000021485.1, a genome-scale metabolic model of Acidithiobacillus ferrooxidans ATCC 23270: subsystems with one or two reactions
The model file names no subsystems; reactions are grouped by the subsystem or pathway that their identifiers have in BiGG, VMH, KEGG or MetaCyc, so a group may be only a fragment of its pathway.

- H2O + Isochorismate -> Pyruvate + 2,3-Dihydroxy-2,3-dihydrobenzoate in the cytosol. Isochorismate pyruvate-hydrolase (EC 3.3.2.1), encoded by AFE_RS09855.
Subsystem: Biosynthesis of siderophore group nonribosomal peptides

- H2O + ATP + GTP + Sulfate <-> Phosphate + PPi + GDP + H+ + APS in the cytosol. Sulfate adenyltransferase, encoded by cysN [AFE_RS13630] and cysD [AFE_RS14325] and cysD [AFE_RS13625] and AFE_RS14330.
- H2S2O3 + O-Acetyl-L-serine + trdrd -> Acetate + H+ + Sulfite + L-Cysteine + trdox in the cytosol. O3-acetyl-L-serine:thiosulfate 2-amino-2-carboxyethyltransferase (reducing, L-cysteine-forming) (EC 2.5.1.47, 2.5.1.49), encoded by cysM [AFE_RS13000].
Subsystem: Cysteine Metabolism

- D-Arabinose5-phosphate <-> D-Ribulose5-phosphate in the cytosol. D-arabinose-5-phosphate aldose-ketose-isomerase (EC 5.3.1.13), encoded by AFE_RS13885.
Subsystem: superpathway of (Kdo)2-lipid A biosynthesis

- H2O + PPi -> 2 Phosphate + H+ in the cytosol. diphosphate phosphohydrolase (EC 3.6.1.1), encoded by ppa [AFE_RS02330].
Subsystem: (aminomethyl)phosphonate degradation

- 3 H+ + kdo2-lipid a + ADP-L-glycero-D-manno-heptose <-> ADP + heptosyl-kdo2-lipidA in the cytosol. heptosyltransferase I (LPS core synthesis) (EC 2.4.-.-), encoded by waaC [AFE_RS01095].
- ADP-L-glycero-D-manno-heptose + heptosyl-kdo2-lipidA <-> ADP + heptosyl-heptosyl-kdo2-lipidA in the cytosol. heptosyltransferase II (LPS core synthesis) (EC 2.-.-.-), encoded by waaF [AFE_RS00640].
Subsystem: Lipid A-core biosynthesis (E. coli K-12)

- ATP + Acetate <-> ADP + Acetylphosphate in the cytosol. ATP:acetate phosphotransferase (EC 2.7.2.1, 2.7.2.15), encoded by AFE_RS08395.
- Phosphate + Acetyl-CoA <-> CoA + Acetylphosphate in the cytosol. acetyl-CoA:phosphate acetyltransferase (EC 2.3.1.8), encoded by AFE_RS08385.
Subsystem: Taurine and hypotaurine metabolism

- H2O [cytosol] -> H2O [extracellular space]. H2Ot5, no gene assigned.
Subsystem: Transport, Vacuolar

- H2O + Inositol 1-phosphate -> Phosphate + L-Inositol in the cytosol. 1D-myo-Inositol 1-phosphate phosphohydrolase (EC 3.1.3.25), encoded by AFE_RS03160 and AFE_RS14915.
- H2O + Inositol 4-phosphate -> Phosphate + L-Inositol in the cytosol. 1D-myo-Inositol 4-phosphate phosphohydrolase (EC 3.1.3.25), encoded by AFE_RS03160 and AFE_RS14915.
Subsystem: Inositol phosphate metabolism

- S-Dihydroorotate + Menaquinone 8 -> Orotate + Menaquinol 8 in the cytosol. dihydroorotic acid (menaquinone-8) (EC 1.3.3.1), encoded by AFE_RS10425.
Subsystem: Purine and Pyrimidine Biosynthesis

- ATP + Glucose-1-phosphate <-> PPi + ADPglucose in the cytosol. ATP:alpha-D-glucose-1-phosphate adenylyltransferase (EC 2.7.7.27), encoded by glgC [AFE_RS13030].
Subsystem: Starch and sucrose metabolism

- L-Glutamate + L-3-Cyanoalanine <-> H2O + gamma-Glutamyl-beta-cyanoalanine in the cytosol. (5-Glutamyl)-peptide:amino-acid 5-glutamyltransferase (EC 2.3.2.2), encoded by ggt [AFE_RS03705].
Subsystem: Cyanoamino acid metabolism

- Isopentenyldiphosphate + all-trans-Hexaprenyl diphosphate -> PPi + H+ + all-trans-Heptaprenyl diphosphate in the cytosol. trans-hexaprenyltranstransferase (EC 2.5.1.-, 2.5.1.30), encoded by AFE_RS13300.
Subsystem: Teichoic acid biosynthesis

- Glycerol-3-phosphate + strcoa -> CoA + 1-octadecanoyl-sn-glycerol 3-phosphate in the cytosol. acyl-CoA:sn-glycerol-3-phosphate 1-O-acyltransferase (EC 2.3.1.15), encoded by plsX [AFE_RS08815] and plsY [AFE_RS00590].
Subsystem: superpathway of phospholipid biosynthesis I (bacteria)

- ATP + NH3 + Undecaprenyl-diphospho-N-acetylmuramoyl-(N-acetylglucosamine)-L-alanyl-D-glutamyl-L-lysyl-D-alanyl-D-alanine -> ADP + Phosphate + H+ + Undecaprenyl-diphospho-N-acetylmuramoyl-(N-acetylglucosamine)-L-alanyl-D-glutaminyl-L-lysyl-D-alanyl-D-alanine in the cytosol. Undecaprenyl-diphospho-N-acetylmuramoyl-(N-acetylglucosamine)- (EC 6.3.1.2), encoded by glnA [AFE_RS02200].
Subsystem: Peptidoglycan Metabolism

- UTP + Glucose-1-phosphate <-> PPi + UDP-glucose in the cytosol. UTP:alpha-D-glucose-1-phosphate uridylyltransferase (EC 2.7.7.9), encoded by galU [AFE_RS02100].
Subsystem: Pentose and glucuronate interconversions

- ATP + D-Tagatose 6-phosphate <-> ADP + H+ + D-Tagatose 1,6-biphosphate in the cytosol. ATP:D-tagatose-6-phosphate 1-phosphotransferase (EC 2.7.1.11, 2.7.1.144, 2.7.1.56), encoded by AFE_RS08380.
- UDP-glucose <-> UDP-galactose in the cytosol. UDPglucose 4-epimerase (EC 5.1.3.2), encoded by galE [AFE_RS06300].
Subsystem: Galactose metabolism

- ATP + Lipoate <-> PPi + Lipoyl-AMP in the cytosol. ATP:lipoate adenylyltransferase (EC 2.7.7.63), encoded by AFE_RS11625 and AFE_RS12485.
Subsystem: Lipoic acid metabolism

- 2 H+ + 2 O2- -> O2 + H2O2 in the cytosol. Superoxide:superoxide oxidoreductase (EC 1.15.1.1), encoded by AFE_RS08785 or AFE_RS08785.
Subsystem: superoxide radicals degradation

- 2-Oxo-6-aminocaproate -> H2O + H+ + delta1-Piperideine-2-carboxylate in the cytosol. 6-Amino-2-oxohexanoate cyclation, no gene assigned.
- NADH + H+ + Crotonyl-CoA -> NAD + Butyryl-CoA in the cytosol. Butanoyl-CoA:(acceptor) 2,3-oxidoreductase (EC 1.3.1.44, 1.3.8.1), encoded by AFE_RS04850.
Subsystem: Lysine degradation

- H+ + H2CO3 <-> H2O + CO2 in the cytosol. carbonate hydro-lyase (carbon-dioxide-forming) (EC 4.2.1.1), encoded by AFE_RS01360.
- 16 H2O + 16 ATP + N2 + 8 Reducedferredoxin <-> 16 ADP + 16 Phosphate + 2 NH3 + 6 H+ + 8 Oxidizedferredoxin + H2 in the cytosol. reduced ferredoxin:dinitrogen oxidoreductase (ATP-hydrolysing) (EC 1.18.6.1), encoded by nifD [AFE_RS07115] or nifK [AFE_RS07110] or nifH [AFE_RS07120].
Subsystem: Nitrogen metabolism

- NADH [cytosol] + 4.5 H+ [cytosol] + Ubiquinone-8 [cytosol] <-> NAD [cytosol] + 3.5 H+ [extracellular space] + Ubiquinol-8 [cytosol]. NADH dehydrogenase (ubiquinone-8 & 3.5 protons) (EC 1.6.5.3), encoded by nuoL [AFE_RS12010] and AFE_RS12005 and nuoG [AFE_RS12035] and nuoN [AFE_RS12000] and AFE_RS12055 and AFE_RS12065 and nuoH [AFE_RS12030] and nuoE [AFE_RS12045] and nuoK [AFE_RS12015] and AFE_RS12050 and AFE_RS12060 and AFE_RS12020 and nuoI [AFE_RS12025] and AFE_RS11075 and nuoF [AFE_RS12040].
Subsystem: Oxidoreduction of electron transfer metabolites

- Isopentenyldiphosphate + Farnesyldiphosphate -> PPi + H+ + trans,trans,cis-Geranylgeranyl diphosphate in the cytosol. Farnesyl diphosphate:Isopentenyl diphosphate farnesyl cistransferase (EC 2.5.1.-), encoded by AFE_RS06760.
Subsystem: rubber biosynthesis

- H2O + FAD + H+ + D-Alanine <-> NH3 + Pyruvate + FADH2 in the cytosol. D-Amino acid dehydrogenase (EC 1.4.99.1), encoded by AFE_RS03410.
Subsystem: Alanine and Aspartate Metabolism

- NAD + 6-Phospho-D-gluconate <-> NADH + CO2 + D-Ribulose5-phosphate in the cytosol. rxn11040 (EC 1.1.1.343, 1.1.1.44), encoded by gnd [AFE_RS09355].
Subsystem: heterolactic fermentation

- ADP [cytosol] + Phosphate [cytosol] + 4 H+ [extracellular space] <-> H2O [cytosol] + ATP [cytosol] + 3 H+ [cytosol]. F(1)-ATPase (EC 3.6.3.14, 7.1.2.2), encoded by AFE_RS14695 and AFE_RS14675 and atpG [AFE_RS14685] and atpA [AFE_RS14690] and atpC [AFE_RS03590] and atpC [AFE_RS11130] and atpD [AFE_RS14680].
Subsystem: ATP biosynthesis

- S-Adenosyl-L-methionine + UroporphyrinogenIII <-> S-Adenosyl-homocysteine + H+ + Precorrin 1 in the cytosol. S-adenosyl-L-methionine:uroporphyrinogen-III C-methyltransferase (EC 2.1.1.107), encoded by cobA [AFE_RS14335].
- S-Adenosyl-L-methionine + Precorrin 1 <-> S-Adenosyl-homocysteine + Precorrin 2 in the cytosol. S-adenosyl-L-methionine:precorrin-1 C-methyltransferase (EC 2.1.1.107), encoded by cobA [AFE_RS14335].
Subsystem: adenosylcobalamin biosynthesis II (aerobic)

- L-Alanine <-> D-Alanine in the cytosol. alanine racemase (EC 5.1.1.1), encoded by alr [AFE_RS12935].
- ATP + 2 D-Alanine -> ADP + Phosphate + H+ + Ala-Ala in the cytosol. D-AlanineD-Alanine ligase (ADP-forming) (EC 6.3.2.4), no gene assigned.
Subsystem: D-Alanine metabolism

- ATP + CoA + Acetoacetate -> PPi + AMP + H+ + Acetoacetyl-CoA in the cytosol. Acetoacetate:CoA ligase (AMP-forming) (EC 6.2.1.16), encoded by AFE_RS01025.
Subsystem: Butanoate metabolism

- D-Lactate + Ubiquinone-8 -> Pyruvate + Ubiquinol-8 in the cytosol. D-lactate dehydrogenase (EC 1.1.-.-, 1.1.2.4, 1.1.5.-), encoded by AFE_RS14470.
Subsystem: superpathway of methylglyoxal degradation

- NADH + H+ + Ubiquinone-8 -> NAD + Ubiquinol-8 in the cytosol. dihydronicotinamide adenine dinucleotide-coenzyme Q reductase (EC 1.6.5.2, 1.6.5.3, 1.6.5.9), encoded by (AFE_RS13205 and AFE_RS08580 and dsrE2 [AFE_RS11705] and AFE_RS00480) or AFE_RS07710.
Subsystem: aerobic respiration I (cytochrome c)

- Isopentenyldiphosphate + Geranylgeranyl diphosphate -> PPi + H+ + pendp in the cytosol. geranylgeranyl-diphosphate:isopentenyl-diphosphate transtransferase (EC 2.5.1.81), encoded by AFE_RS13300.
Subsystem: ophiobolin F biosynthesis

- Isopentenyldiphosphate + pendp -> PPi + H+ + all-trans-Hexaprenyl diphosphate in the cytosol. PPTT (EC 2.5.1.-, 2.5.1.33), encoded by AFE_RS13300.
Subsystem: Quinone Biosynthesis

- ATP + CoA + ocdca -> PPi + AMP + H+ + strcoa in the cytosol. acyl-coenzyme A ligase (EC 6.2.1.3), encoded by AFE_RS01025.
- ATP + CoA + Myristic acid -> PPi + AMP + H+ + Myristoyl-CoA in the cytosol. acyl-coenzyme A ligase (EC 6.2.1.3), encoded by AFE_RS01025.
Subsystem: long-chain fatty acid activation

- NAD + Glycerol <-> NADH + H+ + D-Glyceraldehyde in the cytosol. Glycerol:NAD+ oxidoreductase (EC 1.1.1.-, 1.1.1.1, 1.1.1.21), encoded by AFE_RS03960.
- H2O + NAD + D-Glyceraldehyde -> NADH + 2 H+ + Glycerate in the cytosol. D-Glyceraldehyde:NAD+ oxidoreductase (EC 1.2.1.3), encoded by exaC [AFE_RS09825] and AFE_RS04455 and adh [AFE_RS08085].
Subsystem: Glycerolipid metabolism

- AMP + Triphosphate <-> ADP + PPi in the cytosol. adenylate kinase (Inorganic triphosphate), encoded by AFE_RS01645.
Subsystem: Nucleotide Metabolism

- Arsenite [cytosol] <-> Arsenite [extracellular space]. arsenite transporter via uniport, encoded by AFE_RS13130.
Subsystem: arsenic detoxification (mammals)

- H2O + 4-Nitrophenyl phosphate -> Phosphate + PNP in the cytosol. 4-Nitrophenyl phosphate phosphohydrolase (EC 3.1.3.1, 3.1.3.2, 3.1.3.41), encoded by AFE_RS10605.
Subsystem: Aminobenzoate degradation

- S-Dihydroorotate + Ubiquinone-8 -> Orotate + Ubiquinol-8 in the cytosol. (S)-dihydroorotate:quinone oxidoreductase (EC 1.3.3.1, 1.3.5.2), encoded by AFE_RS10425.
Subsystem: superpathway of histidine, purine, and pyrimidine biosynthesis

- ATP + Formate + GAR -> ADP + Phosphate + H+ + N-Formyl-GAR in the cytosol. glycinamide ribonucleotide transformylase (EC 2.1.2.-), encoded by purT [AFE_RS09350].
Subsystem: superpathway of purine nucleotides de novo biosynthesis II

- NADP + D-glucose-6-phosphate <-> NADPH + H+ + 6-phospho-D-glucono-1-5-lactone in the cytosol. D-glucose-6-phosphate:NADP+ 1-oxidoreductase (EC 1.1.1.363, 1.1.1.49), encoded by zwf [AFE_RS09360].
Subsystem: pentose phosphate pathway (oxidative branch) I

- ATP + CoA + octadecenoate -> PPi + AMP + Octadecenoyl-CoA in the cytosol. fatty-acid--CoA ligase (octadecenoate), encoded by AFE_RS01025.
Subsystem: Fatty acid activation

- 2-Oxoglutarate + L-Phenylalanine <-> L-Glutamate + Phenylpyruvate in the cytosol. L-Phenylalanine:2-oxoglutarate aminotransferase (EC 2.6.1.1, 2.6.1.5, 2.6.1.57), encoded by hisC [AFE_RS04215] and hisC [AFE_RS13950].
Subsystem: Phenylalanine metabolism

- 13 NADPH + Acetyl-CoA + 19 H+ + 7 Malonyl-CoA -> 6 H2O + 13 NADP + 8 CoA + 7 CO2 + hexadecenoate in the cytosol. b-ketoacyl synthetase (n-C16:1), no gene assigned.
- 16 NADPH + 15 H+ + Acetoacetyl-ACP + 7 Malonyl-acyl-carrierprotein- -> 8 H2O + 16 NADP + 7 CO2 + 7 ACP + Octadecanoyl-ACP in the cytosol. Fatty acid biosynthesis (n-C18:0), no gene assigned.
Subsystem: Fatty acid synthesis

- Pyruvate + L-Aspartate4-semialdehyde -> 2 H2O + H+ + Dihydrodipicolinate in the cytosol. L-Aspartate-4-semialdehyde hydro-lyase (adding pyruvate and cyclizing) (EC 4.2.1.52), no gene assigned.
Subsystem: L-lysine biosynthesis I

- NADPH + NH3 + 2 H+ + tetrahydrodipicolinate -> NADP + meso-2,6-Diaminopimelate in the cytosol. diaminopimelate dehydrogenase, no gene assigned.
Subsystem: Threonine and Lysine Metabolism

- NAD + CoA + 4MOP -> NADH + CO2 + Isovaleryl-CoA in the cytosol. 4-methyl-2-oxopentanoate:NAD+ oxidoreductase (CoA-mehtylpropanoylating) (EC 1.2.1.25), no gene assigned.
Subsystem: L-leucine degradation I

- NAD + CoA + 3MOP -> NADH + CO2 + 2-Methylbutyryl-CoA in the cytosol. (S)-3-methyl-2-oxopentanoate:NAD+ 2-oxidoreductase (CoA-methylbutanoylating) (EC 1.2.1.-, 1.2.1.25), no gene assigned.
Subsystem: L-isoleucine degradation I

- 12 NADPH + Acetyl-CoA + 17 H+ + 6 Malonyl-CoA -> 5 H2O + 12 NADP + 7 CoA + 6 CO2 + Myristic acid in the cytosol. b-ketoacyl synthetase (n-C14:0), no gene assigned.
Subsystem: Lipids

- Ca2+ [extracellular space] + H+ [cytosol] -> Ca2+ [cytosol] + H+ [extracellular space]. calcium transport in/out via proton antiporter (EC 2.A.19.-.-), no gene assigned.
Subsystem: Transport, extracellular

- 7 H2O + ATP + 7 NAD + 8 CoA + 6 FAD + hexadecenoate -> 7 NADH + PPi + AMP + 8 Acetyl-CoA + 2 H+ + 6 FADH2 in the cytosol. Fatty acid oxidation (n-C16:1), no gene assigned.
Subsystem: Fatty Acid Metabolism

- NAD + 2-Isopropylmalate -> NADH + CO2 + 4MOP in the cytosol. 3-isopropylmalate dehydrogenase, no gene assigned.
Subsystem: Valine, leucine, and isoleucine metabolism